Pathway: Metabolic pathways - Pseudomonas oryziphila (part 5 of 10)
KEGG pathway pory01100
Organism: Pseudomonas oryziphila (Prokaryotes > Bacteria > other Gammaproteobacteria > Pseudomonas)
Projected from a reference pathway through KEGG orthologs, so not all of it need apply to this organism.

## Cysteine biosynthesis, serine => cysteine (module M00021, complete in this genome)
2) O-Acetyl-L-serine + Hydrogen sulfide <=> L-Cysteine. O-Acetyl-L-serine + Hydrogen sulfide <=> L-Cysteine + Acetate (R00897, EC 2.5.1.47). Catalysed by cysteine synthase: cysK (EJA05_07300).

## Glutathione biosynthesis, glutamate => glutathione (module M00118, complete in this genome)
1) L-Glutamate <=> gamma-L-Glutamyl-L-cysteine. ATP + L-Glutamate + L-Cysteine <=> ADP + Orthophosphate + gamma-L-Glutamyl-L-cysteine (R00894, EC 6.3.2.2). Catalysed by glutamate---cysteine ligase: EJA05_01280.
2) gamma-L-Glutamyl-L-cysteine <=> Glutathione. ATP + gamma-L-Glutamyl-L-cysteine + Glycine <=> ADP + Orthophosphate + Glutathione (R00497, EC 6.3.2.3). Catalysed by glutathione synthase: EJA05_25975.

## Proline degradation, proline => glutamate (module M00970, complete in this genome)
1) L-Proline <=> (S)-1-Pyrroline-5-carboxylate. L-Proline + Quinone <=> (S)-1-Pyrroline-5-carboxylate + Hydroquinone (R01253, EC 1.5.5.2). Catalysed by RHH-type transcriptional regulator, proline utilization regulon repressor / proline dehydrogenase / delta 1-pyrroline-5-carboxylate dehydrogenase: EJA05_25705.
2) (S)-1-Pyrroline-5-carboxylate <=> L-Glutamate 5-semialdehyde. L-Glutamate 5-semialdehyde <=> (S)-1-Pyrroline-5-carboxylate + H2O (R03314). Non-enzymatic.
3) L-Glutamate 5-semialdehyde <=> L-Glutamate. L-Glutamate 5-semialdehyde + NADP+ + H2O <=> L-Glutamate + NADPH + H+ (R13148, EC 1.2.1.88). Catalysed by RHH-type transcriptional regulator, proline utilization regulon repressor / proline dehydrogenase / delta 1-pyrroline-5-carboxylate dehydrogenase: EJA05_25705.

## UDP-GlcA/GalA biosynthesis, UDP-Glc => UDP-GlcA => UDP-GalA (module M00999, complete in this genome)
1) UDP-glucose <=> UDP-glucuronate. UDP-glucose + H2O + 2 NAD+ <=> UDP-glucuronate + 2 NADH + 2 H+ (R00286, EC 1.1.1.22). Catalysed by UDPglucose 6-dehydrogenase: EJA05_15035.
2) UDP-glucuronate <=> UDP-D-galacturonate (R01385, EC 5.1.3.6). Catalysed by UDP-glucuronate 4-epimerase: EJA05_15040.

## Cobalamin biosynthesis, anaerobic, uroporphyrinogen III => sirohydrochlorin => cobyrinate a,c-diamide (module M00924, partly present)
1) Uroporphyrinogen III <=> Precorrin 2. Reaction R03194 (cobA, EJA05_00780), as in step 6 of module M00846.
2) Precorrin 2 <=> Sirohydrochlorin. Reaction R03947 (cobA), as in step 7 of module M00846.
3) Sirohydrochlorin <=> Cobalt-sirohydrochlorin. Reaction R05807. No gene is listed for this step.
4) Cobalt-sirohydrochlorin <=> Cobalt-factor III. Cobalt-sirohydrochlorin + S-Adenosyl-L-methionine <=> Cobalt-factor III + S-Adenosyl-L-homocysteine (R05808, EC 2.1.1.151). Catalysed by precorrin-2/cobalt-factor-2 C20-methyltransferase: EJA05_25130.
5) Cobalt-factor III <=> Cobalt-precorrin 4. S-Adenosyl-L-methionine + Cobalt-factor III + Reduced acceptor <=> S-Adenosyl-L-homocysteine + Cobalt-precorrin 4 + Acceptor (R11580, EC 2.1.1.272). Catalysed by cobalt-precorrin 5A hydrolase / cobalt-factor III methyltransferase / precorrin-3B C17-methyltransferase: cobJ (EJA05_25125).
6) Cobalt-precorrin 4 <=> Cobalt-precorrin 5A. Cobalt-precorrin 4 + S-Adenosyl-L-methionine <=> Cobalt-precorrin 5A + S-Adenosyl-L-homocysteine (R05810, EC 2.1.1.271). Catalysed by precorrin-4/cobalt-precorrin-4 C11-methyltransferase: cobM (EJA05_14575).
7) Cobalt-precorrin 5A <=> Cobalt-precorrin 5B. Cobalt-precorrin 5A + H2O <=> Cobalt-precorrin 5B + Acetaldehyde (R07772, EC 3.7.1.12). Catalysed by cobalt-precorrin 5A hydrolase: EJA05_14570; cobalt-precorrin 5A hydrolase / cobalt-factor III methyltransferase / precorrin-3B C17-methyltransferase: cobJ.
8) Cobalt-precorrin 5B <=> Cobalt-precorrin 6. Cobalt-precorrin 5B + S-Adenosyl-L-methionine <=> Cobalt-precorrin 6 + S-Adenosyl-L-homocysteine (R07773, EC 2.1.1.195). Catalysed by cobalt-precorrin-5B (C1)-methyltransferase: EJA05_25150.
9) Cobalt-precorrin 6 <=> Cobalt-dihydro-precorrin 6. Cobalt-precorrin 6 + NADH + H+ <=> Cobalt-dihydro-precorrin 6 + NAD+ (R05812, EC 1.3.1.106). Catalysed by precorrin-6A/cobalt-precorrin-6A reductase: EJA05_25155.
10) Cobalt-dihydro-precorrin 6 <=> Cobalt-precorrin 7. Cobalt-dihydro-precorrin 6 + S-Adenosyl-L-methionine <=> Cobalt-precorrin 7 + S-Adenosyl-L-homocysteine + CO2 (R07774, EC 2.1.1.196). Catalysed by precorrin-6B C5,15-methyltransferase / cobalt-precorrin-6B C5,C15-methyltransferase: cbiE (EJA05_25145).
11) Cobalt-precorrin 7 <=> Cobalt-precorrin 8. Cobalt-precorrin 7 + S-Adenosyl-L-methionine <=> Cobalt-precorrin 8 + S-Adenosyl-L-homocysteine (R07775, EC 2.1.1.289). Catalysed by precorrin-6B C5,15-methyltransferase / cobalt-precorrin-6B C5,C15-methyltransferase: cbiE.
12) Cobalt-precorrin 8 <=> Cobyrinate (R05814, EC 5.4.99.60). Catalysed by precorrin-8X/cobalt-precorrin-8 methylmutase: EJA05_25135.
13) Cobyrinate <=> Cob(II)yrinate a,c diamide. Cobyrinate + 2 L-Glutamine + 2 ATP + 2 H2O <=> Cob(II)yrinate a,c diamide + 2 L-Glutamate + 2 ADP + 2 Orthophosphate (R05815, EC 6.3.5.11). Catalysed by cobyrinic acid a,c-diamide synthase: EJA05_06800.

## Tetrahydrofolate biosynthesis, GTP => THF (module M00126, partly present)
1) GTP <=> Formamidopyrimidine nucleoside triphosphate. Reaction R00428 (folE, EJA05_27925), as in step 1 of module M00988.
2) Formamidopyrimidine nucleoside triphosphate <=> 2,5-Diaminopyrimidine nucleoside triphosphate. Reaction R05046 (folE, EJA05_27925), as in step 2 of module M00988.
3) 2,5-Diaminopyrimidine nucleoside triphosphate <=> 2,5-Diamino-6-(5'-triphosphoryl-3',4'-trihydroxy-2'-oxopentyl)-amino-4-oxopyrimidine. Reaction R05048 (folE, EJA05_27925), as in step 3 of module M00988.
4) 2,5-Diamino-6-(5'-triphosphoryl-3',4'-trihydroxy-2'-oxopentyl)-amino-4-oxopyrimidine <=> 7,8-Dihydroneopterin 3'-triphosphate. Reaction R04639 (folE, EJA05_27925), as in step 4 of module M00988.
5) 7,8-Dihydroneopterin 3'-triphosphate <=> Dihydroneopterin phosphate. Reaction R04638. No gene is listed for this step.
6) Dihydroneopterin phosphate <=> 7,8-Dihydroneopterin. Reaction R04621. No gene is listed for this step.
7) 7,8-Dihydroneopterin <=> 6-(Hydroxymethyl)-7,8-dihydropterin. 7,8-Dihydroneopterin <=> Glycolaldehyde + 6-(Hydroxymethyl)-7,8-dihydropterin (R03504, EC 4.1.2.25). Catalysed by 7,8-dihydroneopterin aldolase/epimerase/oxygenase: folB (EJA05_02185).
8) 6-(Hydroxymethyl)-7,8-dihydropterin <=> 6-Hydroxymethyl-7,8-dihydropterin diphosphate. ATP + 6-(Hydroxymethyl)-7,8-dihydropterin <=> AMP + 6-Hydroxymethyl-7,8-dihydropterin diphosphate (R03503, EC 2.7.6.3). Catalysed by 2-amino-4-hydroxy-6-hydroxymethyldihydropteridine diphosphokinase: folK (EJA05_02190), folK (EJA05_03985).
9) From the product of step 7: 6-(Hydroxymethyl)-7,8-dihydropterin <=> Dihydropteroate. 6-(Hydroxymethyl)-7,8-dihydropterin + 4-Aminobenzoate <=> Dihydropteroate + H2O (R03066, EC 2.5.1.15). Catalysed by dihydropteroate synthase: folP (EJA05_03870).
10) From the product of step 8: 6-Hydroxymethyl-7,8-dihydropterin diphosphate <=> Dihydropteroate. 6-Hydroxymethyl-7,8-dihydropterin diphosphate + 4-Aminobenzoate <=> Diphosphate + Dihydropteroate (R03067, EC 2.5.1.15). Catalysed by dihydropteroate synthase: folP.
11) Dihydropteroate <=> Dihydrofolate. ATP + Dihydropteroate + L-Glutamate <=> ADP + Orthophosphate + Dihydrofolate (R02237, EC 6.3.2.12, 6.3.2.17). Catalysed by dihydrofolate synthase / folylpolyglutamate synthase: EJA05_08355.
12) Dihydrofolate <=> Tetrahydrofolate. Tetrahydrofolate + NAD+ <=> Dihydrofolate + NADH + H+ (R00936, EC 1.5.1.3). Catalysed by dihydrofolate reductase: EJA05_26820; dihydromonapterin reductase / dihydrofolate reductase: EJA05_04520. Alternatively: Tetrahydrofolate + NADP+ <=> Dihydrofolate + NADPH + H+ (R00939, EC 1.5.1.3). Catalysed by dihydrofolate reductase: EJA05_26820; dihydromonapterin reductase / dihydrofolate reductase: EJA05_04520.

## Cobalamin biosynthesis, aerobic, uroporphyrinogen III => precorrin 2 => cobyrinate a,c-diamide (module M00925, partly present)
1) Uroporphyrinogen III <=> Precorrin 2. Reaction R03194 (cobA, EJA05_00780), as in step 6 of module M00846.
2) Precorrin 2 <=> Precorrin 3A. S-Adenosyl-L-methionine + Precorrin 2 <=> S-Adenosyl-L-homocysteine + Precorrin 3A + H+ (R03948, EC 2.1.1.130). Catalysed by precorrin-2/cobalt-factor-2 C20-methyltransferase: EJA05_25130.
3) Precorrin 3A <=> Precorrin 3B. Precorrin 3A + Oxygen + NADH + H+ <=> Precorrin 3B + NAD+ + H2O (R05217, EC 1.14.13.83). Catalysed by precorrin-3B synthase: cobG (EJA05_25140).
4) Precorrin 3B <=> Precorrin 4. S-Adenosyl-L-methionine + Precorrin 3B <=> S-Adenosyl-L-homocysteine + Precorrin 4 (R05180, EC 2.1.1.131). Catalysed by cobalt-precorrin 5A hydrolase / cobalt-factor III methyltransferase / precorrin-3B C17-methyltransferase: cobJ.
5) Precorrin 4 <=> Precorrin 5. S-Adenosyl-L-methionine + Precorrin 4 <=> S-Adenosyl-L-homocysteine + Precorrin 5 (R05181, EC 2.1.1.133). Catalysed by precorrin-4/cobalt-precorrin-4 C11-methyltransferase: cobM.
6) Precorrin 5 <=> Precorrin 6X. Precorrin 6X + Acetate + S-Adenosyl-L-homocysteine <=> Precorrin 5 + S-Adenosyl-L-methionine + H2O (R05219, EC 2.1.1.152). Catalysed by precorrin-6A synthase: cobF (EJA05_11505).
7) Precorrin 6X <=> Precorrin 6Y. Precorrin 6Y + NADP+ <=> Precorrin 6X + NADPH + H+ (R05150, EC 1.3.1.54). Catalysed by precorrin-6A/cobalt-precorrin-6A reductase: EJA05_25155.
8) Precorrin 6Y <=> Precorrin 8X. 2 S-Adenosyl-L-methionine + Precorrin 6Y <=> 2 S-Adenosyl-L-homocysteine + Precorrin 8X + CO2 (R05149, EC 2.1.1.132). Catalysed by precorrin-6B C5,15-methyltransferase / cobalt-precorrin-6B C5,C15-methyltransferase: cbiE.
9) Precorrin 8X <=> Hydrogenobyrinate (R05177, EC 5.4.99.61). Catalysed by precorrin-8X/cobalt-precorrin-8 methylmutase: EJA05_25135.
10) Hydrogenobyrinate <=> Hydrogenobyrinate a,c diamide. Hydrogenobyrinate + 2 L-Glutamine + 2 ATP + 2 H2O <=> Hydrogenobyrinate a,c diamide + 2 Orthophosphate + 2 L-Glutamate + 2 ADP (R05224, EC 6.3.5.9). Catalysed by cobyrinic acid a,c-diamide synthase: EJA05_06800.
11) Hydrogenobyrinate a,c diamide <=> Cob(II)yrinate a,c diamide. Hydrogenobyrinate a,c diamide + Cobalt ion + ATP + H2O <=> Cob(II)yrinate a,c diamide + Orthophosphate + ADP + H+ (R05227, EC 6.6.1.2). Catalysed by cobaltochelatase CobN: cobN (EJA05_14550).

## Reductive citrate cycle (Arnon-Buchanan cycle) (module M00173, partly present)
1) Acetyl-CoA <=> Pyruvate. Reaction R01196 or R10866. No gene is listed for this step.
2) Pyruvate <=> Phosphoenolpyruvate. ATP + Pyruvate + H2O <=> AMP + Phosphoenolpyruvate + Orthophosphate (R00199, EC 2.7.9.2). Catalysed by pyruvate, water dikinase: EJA05_19880.
3) Phosphoenolpyruvate <=> Oxaloacetate. Orthophosphate + Oxaloacetate <=> H2O + Phosphoenolpyruvate + CO2 (R00345, EC 4.1.1.31). Catalysed by phosphoenolpyruvate carboxylase: EJA05_06190.
* Alternative to steps 2-3: Pyruvate <=> Oxaloacetate. ATP + Pyruvate + HCO3- <=> ADP + Orthophosphate + Oxaloacetate (R00344, EC 6.4.1.1). Catalysed by pyruvate carboxylase subunit A: EJA05_27840; pyruvate carboxylase subunit B: oadA (EJA05_27835).
4) Oxaloacetate <=> (S)-Malate. Reaction R00342 (EJA05_10605), as in step 10 of module M00009.
5) (S)-Malate <=> Fumarate. Reaction R01082 (EJA05_23350, EJA05_07380, EJA05_22835), as in step 9 of module M00009.
6) Fumarate <=> Succinate. Reaction R02164 (EJA05_19410, EJA05_19405, sdhC, sdhD), as in step 8 of module M00009.
7) Succinate <=> Succinyl-CoA. Reaction R00405 (sucD, EJA05_19385), as in step 7 of module M00009.
8) Succinyl-CoA <=> 2-Oxoglutarate. Reaction R01197. No gene is listed for this step.
9) 2-Oxoglutarate <=> Isocitrate. Reaction R00267 (EJA05_17970, EJA05_17975), as in step 3 of module M00009.
10) Isocitrate <=> cis-Aconitate. Reaction R01900 (acnA, acnB), as in step 2 of module M00009.
11) cis-Aconitate <=> Citrate. Reaction R01325 (acnA, acnB), as in step 2 of module M00009.
12) Citrate <=> (3S)-Citryl-CoA. Reaction R01322. No gene is listed for this step.
13) (3S)-Citryl-CoA <=> Oxaloacetate + Acetyl-CoA. Reaction R00354. No gene is listed for this step.

## KDO2-lipid A biosynthesis, Raetz pathway, LpxL-LpxM type (module M00060, partly present)
1) UDP-N-acetyl-alpha-D-glucosamine <=> UDP-3-O-(3-hydroxytetradecanoyl)-N-acetylglucosamine. (3R)-3-Hydroxytetradecanoyl-[acyl-carrier protein] + UDP-N-acetyl-alpha-D-glucosamine <=> Acyl-carrier protein + UDP-3-O-(3-hydroxytetradecanoyl)-N-acetylglucosamine (R04567, EC 2.3.1.129). Catalysed by UDP-N-acetylglucosamine acyltransferase: EJA05_21985.
2) UDP-3-O-(3-hydroxytetradecanoyl)-N-acetylglucosamine <=> UDP-3-O-(3-hydroxytetradecanoyl)-D-glucosamine. UDP-3-O-(3-hydroxytetradecanoyl)-N-acetylglucosamine + H2O <=> UDP-3-O-(3-hydroxytetradecanoyl)-D-glucosamine + Acetate (R04587, EC 3.5.1.108). Catalysed by UDP-3-O-[3-hydroxymyristoyl] N-acetylglucosamine deacetylase: EJA05_05100.
3) UDP-3-O-(3-hydroxytetradecanoyl)-D-glucosamine <=> UDP-2,3-bis(3-hydroxytetradecanoyl)glucosamine. UDP-3-O-(3-hydroxytetradecanoyl)-D-glucosamine + (3R)-3-Hydroxytetradecanoyl-[acyl-carrier protein] <=> UDP-2,3-bis(3-hydroxytetradecanoyl)glucosamine + Acyl-carrier protein (R04550, EC 2.3.1.191). Catalysed by UDP-3-O-[3-hydroxymyristoyl] glucosamine N-acyltransferase: lpxD (EJA05_21995).
4) UDP-2,3-bis(3-hydroxytetradecanoyl)glucosamine <=> Lipid X. UDP-2,3-bis(3-hydroxytetradecanoyl)glucosamine + H2O <=> UMP + Lipid X (R04549, EC 3.6.1.54). Catalysed by UDP-2,3-diacylglucosamine hydrolase: EJA05_14910.
5) UDP-2,3-bis(3-hydroxytetradecanoyl)glucosamine + Lipid X <=> Lipid A disaccharide. UDP-2,3-bis(3-hydroxytetradecanoyl)glucosamine + Lipid X <=> UDP + Lipid A disaccharide (R04606, EC 2.4.1.182). Catalysed by lipid-A-disaccharide synthase: EJA05_21980.
6) Lipid A disaccharide <=> 2,3,2'3'-Tetrakis(3-hydroxytetradecanoyl)-D-glucosaminyl-1,6-beta-D-glucosamine 1,4'-bisphosphate. ATP + Lipid A disaccharide <=> ADP + 2,3,2'3'-Tetrakis(3-hydroxytetradecanoyl)-D-glucosaminyl-1,6-beta-D-glucosamine 1,4'-bisphosphate (R04657, EC 2.7.1.130). Catalysed by tetraacyldisaccharide 4'-kinase: EJA05_08060.
7) 2,3,2'3'-Tetrakis(3-hydroxytetradecanoyl)-D-glucosaminyl-1,6-beta-D-glucosamine 1,4'-bisphosphate <=> 3-Deoxy-D-manno-octulosonyl-lipid IV(A). 2,3,2'3'-Tetrakis(3-hydroxytetradecanoyl)-D-glucosaminyl-1,6-beta-D-glucosamine 1,4'-bisphosphate + CMP-3-deoxy-D-manno-octulosonate <=> 3-Deoxy-D-manno-octulosonyl-lipid IV(A) + CMP (R04658, EC 2.4.99.12). Catalysed by 3-deoxy-D-manno-octulosonic-acid transferase: EJA05_25615.
8) 3-Deoxy-D-manno-octulosonyl-lipid IV(A) <=> KDO2-lipid IVA. 3-Deoxy-D-manno-octulosonyl-lipid IV(A) + CMP-3-deoxy-D-manno-octulosonate <=> KDO2-lipid IVA + CMP (R05074, EC 2.4.99.13). Catalysed by 3-deoxy-D-manno-octulosonic-acid transferase: EJA05_25615.
9) KDO2-lipid IVA <=> Lauroyl-KDO2-lipid IV(A). Dodecanoyl-[acyl-carrier protein] + KDO2-lipid IVA <=> Lauroyl-KDO2-lipid IV(A) + Acyl-carrier protein (R05146, EC 2.3.1.241). Catalysed by Kdo2-lipid IVA lauroyltransferase/acyltransferase: EJA05_00095, EJA05_07130.
10) Lauroyl-KDO2-lipid IV(A) <=> KDO2-lipid A. Reaction R05075. No gene is listed for this step.

## Phenylacetate degradation, phenylaxetate => acetyl-CoA/succinyl-CoA (module M00878, partly present)
1) Phenylacetic acid <=> Phenylacetyl-CoA. ATP + Phenylacetic acid + CoA <=> AMP + Diphosphate + Phenylacetyl-CoA (R02539, EC 6.2.1.30). Catalysed by phenylacetate-CoA ligase: paaF (EJA05_13280).
2) Phenylacetyl-CoA <=> 2-(1,2-Epoxy-1,2-dihydrophenyl)acetyl-CoA. Phenylacetyl-CoA + Oxygen + NADPH + H+ <=> 2-(1,2-Epoxy-1,2-dihydrophenyl)acetyl-CoA + H2O + NADP+ (R09838, EC 1.14.13.149). Catalysed by ring-1,2-phenylacetyl-CoA epoxidase subunit PaaA: EJA05_13275; ring-1,2-phenylacetyl-CoA epoxidase subunit PaaB: EJA05_13270; ring-1,2-phenylacetyl-CoA epoxidase subunit PaaC: paaI (EJA05_13265); ring-1,2-phenylacetyl-CoA epoxidase subunit PaaD: paaJ (EJA05_13260); ring-1,2-phenylacetyl-CoA epoxidase subunit PaaE: paaK (EJA05_13255).
3) 2-(1,2-Epoxy-1,2-dihydrophenyl)acetyl-CoA <=> 2-Oxepin-2(3H)-ylideneacetyl-CoA (R09837, EC 5.3.3.18). Catalysed by 2-(1,2-epoxy-1,2-dihydrophenyl)acetyl-CoA isomerase: EJA05_13300, EJA05_15330.
4) 2-Oxepin-2(3H)-ylideneacetyl-CoA <=> 3-Oxo-5,6-dehydrosuberyl-CoA semialdehyde. 2-Oxepin-2(3H)-ylideneacetyl-CoA + H2O <=> 3-Oxo-5,6-dehydrosuberyl-CoA semialdehyde (R09836, EC 3.3.2.12). Catalysed by oxepin-CoA hydrolase / 3-oxo-5,6-dehydrosuberyl-CoA semialdehyde dehydrogenase: paaZ (EJA05_13235).
5) 3-Oxo-5,6-dehydrosuberyl-CoA semialdehyde <=> 3-Oxo-5,6-dehydrosuberyl-CoA. 3-Oxo-5,6-dehydrosuberyl-CoA semialdehyde + NADP+ + H2O <=> 3-Oxo-5,6-dehydrosuberyl-CoA + NADPH + H+ (R09820, EC 1.2.1.91). Catalysed by oxepin-CoA hydrolase / 3-oxo-5,6-dehydrosuberyl-CoA semialdehyde dehydrogenase: paaZ.
6) 3-Oxo-5,6-dehydrosuberyl-CoA <=> 5-Carboxy-2-pentenoyl-CoA. 3-Oxo-5,6-dehydrosuberyl-CoA + CoA <=> 5-Carboxy-2-pentenoyl-CoA + Acetyl-CoA (R09839, EC 2.3.1.223). Catalysed by 2-(1,2-epoxy-1,2-dihydrophenyl)acetyl-CoA isomerase: EJA05_13300, EJA05_15330.
7) 5-Carboxy-2-pentenoyl-CoA <=> (3S)-3-Hydroxyadipyl-CoA. 5-Carboxy-2-pentenoyl-CoA + H2O <=> (3S)-3-Hydroxyadipyl-CoA (R06942, EC 4.2.1.17). Catalysed by enoyl-CoA hydratase: EJA05_13305, EJA05_19070; 3-hydroxyacyl-CoA dehydrogenase / enoyl-CoA hydratase / 3-hydroxybutyryl-CoA epimerase / enoyl-CoA isomerase: fadB.
8) (3S)-3-Hydroxyadipyl-CoA <=> 3-Oxoadipyl-CoA. (3S)-3-Hydroxyadipyl-CoA + NAD+ <=> 3-Oxoadipyl-CoA + NADH + H+ (R06941, EC 1.1.1.157, 1.1.1.35). Catalysed by 3-hydroxybutyryl-CoA dehydrogenase: EJA05_12400, paaC (EJA05_13295); 3-hydroxyacyl-CoA dehydrogenase / enoyl-CoA hydratase / 3-hydroxybutyryl-CoA epimerase / enoyl-CoA isomerase: fadB.
9) 3-Oxoadipyl-CoA <=> Succinyl-CoA. Succinyl-CoA + Acetyl-CoA <=> CoA + 3-Oxoadipyl-CoA (R00829, EC 2.3.1.16). Catalysed by acetyl-CoA acyltransferase: fadA.

## C5 isoprenoid biosynthesis, non-mevalonate pathway (module M00096, partly present)
1) D-Glyceraldehyde 3-phosphate + Pyruvate <=> 1-Deoxy-D-xylulose 5-phosphate. Pyruvate + D-Glyceraldehyde 3-phosphate <=> 1-Deoxy-D-xylulose 5-phosphate + CO2 (R05636, EC 2.2.1.7). Catalysed by 1-deoxy-D-xylulose-5-phosphate synthase: EJA05_03120.
2) 1-Deoxy-D-xylulose 5-phosphate <=> 2-C-Methyl-D-erythritol 4-phosphate. 2-C-Methyl-D-erythritol 4-phosphate + NADP+ <=> 1-Deoxy-D-xylulose 5-phosphate + NADPH + H+ (R05688, EC 1.1.1.267). Catalysed by 1-deoxy-D-xylulose-5-phosphate reductoisomerase: EJA05_22015.
3) 2-C-Methyl-D-erythritol 4-phosphate <=> 4-(Cytidine 5'-diphospho)-2-C-methyl-D-erythritol. 2-C-Methyl-D-erythritol 4-phosphate + CTP <=> 4-(Cytidine 5'-diphospho)-2-C-methyl-D-erythritol + Diphosphate (R05633, EC 2.7.7.60). Catalysed by 2-C-methyl-D-erythritol 4-phosphate cytidylyltransferase: EJA05_21935.
4) 4-(Cytidine 5'-diphospho)-2-C-methyl-D-erythritol <=> 2-Phospho-4-(cytidine 5'-diphospho)-2-C-methyl-D-erythritol. 4-(Cytidine 5'-diphospho)-2-C-methyl-D-erythritol + ATP <=> 2-Phospho-4-(cytidine 5'-diphospho)-2-C-methyl-D-erythritol + ADP (R05634, EC 2.7.1.148). Catalysed by 4-diphosphocytidyl-2-C-methyl-D-erythritol kinase: EJA05_24145.
5) 2-Phospho-4-(cytidine 5'-diphospho)-2-C-methyl-D-erythritol <=> 2-C-Methyl-D-erythritol 2,4-cyclodiphosphate. 2-Phospho-4-(cytidine 5'-diphospho)-2-C-methyl-D-erythritol <=> 2-C-Methyl-D-erythritol 2,4-cyclodiphosphate + CMP (R05637, EC 4.6.1.12). Catalysed by 2-C-methyl-D-erythritol 2,4-cyclodiphosphate synthase: EJA05_21915.
6) 2-C-Methyl-D-erythritol 2,4-cyclodiphosphate <=> 1-Hydroxy-2-methyl-2-butenyl 4-diphosphate. 2-C-Methyl-D-erythritol 2,4-cyclodiphosphate + 2 Reduced ferredoxin <=> 1-Hydroxy-2-methyl-2-butenyl 4-diphosphate + H2O + 2 Oxidized ferredoxin (R08689, EC 1.17.7.1). Catalysed by (E)-4-hydroxy-3-methylbut-2-enyl-diphosphate synthase: EJA05_23130. Alternatively: 1-Hydroxy-2-methyl-2-butenyl 4-diphosphate + H2O + Oxidized flavodoxin <=> 2-C-Methyl-D-erythritol 2,4-cyclodiphosphate + Reduced flavodoxin (R10859, EC 1.17.7.3). Catalysed by (E)-4-hydroxy-3-methylbut-2-enyl-diphosphate synthase: EJA05_23130.
7) 1-Hydroxy-2-methyl-2-butenyl 4-diphosphate <=> Isopentenyl diphosphate. 1-Hydroxy-2-methyl-2-butenyl 4-diphosphate + 2 Reduced ferredoxin + 2 H+ <=> Isopentenyl diphosphate + 2 Oxidized ferredoxin + H2O (R05884, EC 1.17.7.4). Catalysed by 4-hydroxy-3-methylbut-2-en-1-yl diphosphate reductase: EJA05_04195.
8) Isopentenyl diphosphate <=> Dimethylallyl diphosphate. Reaction R01123. No gene is listed for this step.

## Pimeloyl-ACP biosynthesis, BioC-BioH pathway, malonyl-ACP => pimeloyl-ACP (module M00572, partly present)
1) Malonyl-[acyl-carrier protein] <=> Malonyl-[acp] methyl ester. S-Adenosyl-L-methionine + Malonyl-[acyl-carrier protein] <=> S-Adenosyl-L-homocysteine + Malonyl-[acp] methyl ester (R09543, EC 2.1.1.197). Catalysed by malonyl-CoA O-methyltransferase: bioC (EJA05_01975).
2) Malonyl-[acp] methyl ester <=> 3-Ketoglutaryl-[acp] methyl ester. Malonyl-[acp] methyl ester + Malonyl-[acyl-carrier protein] <=> 3-Ketoglutaryl-[acp] methyl ester + CO2 + Acyl-carrier protein (R10115, EC 2.3.1.179, 2.3.1.41). Catalysed by 3-oxoacyl-[acyl-carrier-protein] synthase I: EJA05_19325, EJA05_26450; 3-oxoacyl-[acyl-carrier-protein] synthase II: fabF, EJA05_26465.
3) 3-Ketoglutaryl-[acp] methyl ester <=> 3-Hydroxyglutaryl-[acp] methyl ester. 3-Ketoglutaryl-[acp] methyl ester + NADPH + H+ <=> 3-Hydroxyglutaryl-[acp] methyl ester + NADP+ (R10116, EC 1.1.1.100). Catalysed by 3-oxoacyl-[acyl-carrier protein] reductase: EJA05_07835, fabG, EJA05_13080, EJA05_13365, EJA05_24845.
4) 3-Hydroxyglutaryl-[acp] methyl ester <=> Enoylglutaryl-[acp] methyl ester. 3-Hydroxyglutaryl-[acp] methyl ester <=> Enoylglutaryl-[acp] methyl ester + H2O (R10117, EC 4.2.1.59). Catalysed by 3-hydroxyacyl-[acyl-carrier-protein] dehydratase: fabZ.
5) Enoylglutaryl-[acp] methyl ester <=> Glutaryl-[acp] methyl ester. Reaction R10118. No gene is listed for this step.
6) Glutaryl-[acp] methyl ester <=> 3-Ketopimeloyl-[acp] methyl ester. Glutaryl-[acp] methyl ester + Malonyl-[acyl-carrier protein] <=> 3-Ketopimeloyl-[acp] methyl ester + CO2 + Acyl-carrier protein (R10119, EC 2.3.1.179, 2.3.1.41). Catalysed by 3-oxoacyl-[acyl-carrier-protein] synthase I: EJA05_19325, EJA05_26450; 3-oxoacyl-[acyl-carrier-protein] synthase II: fabF, EJA05_26465.
7) 3-Ketopimeloyl-[acp] methyl ester <=> 3-Hydroxypimeloyl-[acp] methyl ester. 3-Ketopimeloyl-[acp] methyl ester + NADPH + H+ <=> 3-Hydroxypimeloyl-[acp] methyl ester + NADP+ (R10120, EC 1.1.1.100). Catalysed by 3-oxoacyl-[acyl-carrier protein] reductase: EJA05_07835, fabG, EJA05_13080, EJA05_13365, EJA05_24845.
8) 3-Hydroxypimeloyl-[acp] methyl ester <=> Enoylpimeloyl-[acp] methyl ester. 3-Hydroxypimeloyl-[acp] methyl ester <=> Enoylpimeloyl-[acp] methyl ester + H2O (R10121, EC 4.2.1.59). Catalysed by 3-hydroxyacyl-[acyl-carrier-protein] dehydratase: fabZ.
9) Enoylpimeloyl-[acp] methyl ester <=> Pimeloyl-[acyl-carrier protein] methyl ester. Reaction R10122. No gene is listed for this step.
10) Pimeloyl-[acyl-carrier protein] methyl ester <=> Pimeloyl-[acyl-carrier protein]. Pimeloyl-[acyl-carrier protein] methyl ester + H2O <=> Pimeloyl-[acyl-carrier protein] + Methanol (R09725, EC 3.1.1.85). Catalysed by pimeloyl-[acyl-carrier protein] methyl ester esterase: EJA05_01970.

## Lysine degradation, bacteria, L-lysine => D-lysine => succinate (module M00960, partly present)
1) L-Lysine <=> D-Lysine (R00460, EC 5.1.1.10). Catalysed by amino-acid racemase: alr (EJA05_15510).
2) D-Lysine <=> 6-Amino-2-oxohexanoate (R13034). Catalysed by D-lysine oxidase: EJA05_14765.
3) 6-Amino-2-oxohexanoate <=> Delta1-Piperideine-2-carboxylate. 6-Amino-2-oxohexanoate <=> Delta1-Piperideine-2-carboxylate + H2O (R04175). Non-enzymatic.
4) Delta1-Piperideine-2-carboxylate <=> L-Pipecolate. L-Pipecolate + NADP+ <=> Delta1-Piperideine-2-carboxylate + NADPH + H+ (R02203, EC 1.5.1.21). Catalysed by delta1-piperideine-2-carboxylate reductase: EJA05_14740.
5) L-Pipecolate <=> (S)-2,3,4,5-Tetrahydropyridine-2-carboxylate. (S)-2,3,4,5-Tetrahydropyridine-2-carboxylate <=> L-Pipecolate (R08414). Catalysed by L-pipecolate oxidase: EJA05_27350.
6) (S)-2,3,4,5-Tetrahydropyridine-2-carboxylate <=> L-2-Aminoadipate 6-semialdehyde. Reaction R02317. No gene is listed for this step.
7) L-2-Aminoadipate 6-semialdehyde <=> L-2-Aminoadipate (R13037). Catalysed by L-aminoadipate-semialdehyde dehydrogenase: EJA05_27355.
8) L-2-Aminoadipate <=> 2-Oxoadipate. L-2-Aminoadipate + 2-Oxoglutarate <=> 2-Oxoadipate + L-Glutamate (R01939, EC 2.6.1.39). Catalysed by 2-aminoadipate transaminase: EJA05_11120; 2-aminoadipate transaminase: EJA05_18700.
9) 2-Oxoadipate <=> (R)-2-Hydroxyglutarate. 2-Oxoadipate + Oxygen <=> (R)-2-Hydroxyglutarate + CO2 (R13011, EC 1.13.11.93). Catalysed by 2-oxoadipate dioxygenase/decarboxylase: EJA05_27365.
10) (R)-2-Hydroxyglutarate <=> 2-Oxoglutarate (R13036, EC 1.1.-.-). Catalysed by (R)-2-hydroxyglutarate dehydrogenase: EJA05_20445.
11) 2-Oxoglutarate <=> Succinate. Reaction R12216. No gene is listed for this step.

## Thiamine biosynthesis, prokaryotes, AIR (+ DXP/glycine) => TMP/TPP (module M00895, partly present)
1) Sulfur-carrier protein <=> Adenylyl-[sulfur-carrier protein]. Reaction R07459. No gene is listed for this step.
2) Adenylyl-[sulfur-carrier protein] <=> Thiocarboxy-[sulfur-carrier protein]. [Enzyme]-S-sulfanylcysteine + Adenylyl-[sulfur-carrier protein] + Reduced acceptor <=> AMP + Thiocarboxy-[sulfur-carrier protein] + [Enzyme]-cysteine + Acceptor (R07461, EC 2.8.1.4). Catalysed by tRNA uracil 4-sulfurtransferase: thiI (EJA05_26250).
3) New starting compound: Glycine <=> Iminoglycine. Glycine + Oxygen <=> Iminoglycine + Hydrogen peroxide (R07463, EC 1.4.3.19). Catalysed by glycine oxidase: thiO (EJA05_04225).
4) 1-Deoxy-D-xylulose 5-phosphate + Iminoglycine + Thiocarboxy-[sulfur-carrier protein] <=> 2-[(2R,5Z)-2-Carboxy-4-methylthiazol-5(2H)-ylidene]ethyl phosphate. 1-Deoxy-D-xylulose 5-phosphate + Iminoglycine + Thiocarboxy-[sulfur-carrier protein] <=> 2-[(2R,5Z)-2-Carboxy-4-methylthiazol-5(2H)-ylidene]ethyl phosphate + Sulfur-carrier protein + 2 H2O (R10247, EC 2.8.1.10). Catalysed by thiazole synthase: EJA05_26655.
5) 2-[(2R,5Z)-2-Carboxy-4-methylthiazol-5(2H)-ylidene]ethyl phosphate <=> 2-(2-Carboxy-4-methylthiazol-5-yl)ethyl phosphate. Reaction R09977. No gene is listed for this step.
6) New starting compound: Aminoimidazole ribotide <=> 4-Amino-2-methyl-5-(phosphooxymethyl)pyrimidine. Aminoimidazole ribotide + S-Adenosyl-L-methionine <=> 4-Amino-2-methyl-5-(phosphooxymethyl)pyrimidine + 5'-Deoxyadenosine + L-Methionine + Formate + CO (R03472, EC 4.1.99.17). Catalysed by phosphomethylpyrimidine synthase: thiC (EJA05_25605).
7) 4-Amino-2-methyl-5-(phosphooxymethyl)pyrimidine <=> 4-Amino-5-hydroxymethyl-2-methylpyrimidine diphosphate. ATP + 4-Amino-2-methyl-5-(phosphooxymethyl)pyrimidine <=> ADP + 4-Amino-5-hydroxymethyl-2-methylpyrimidine diphosphate (R04509, EC 2.7.4.7). Catalysed by hydroxymethylpyrimidine/phosphomethylpyrimidine kinase: EJA05_03425.
8) 4-Amino-5-hydroxymethyl-2-methylpyrimidine diphosphate + 2-(2-Carboxy-4-methylthiazol-5-yl)ethyl phosphate <=> Thiamin monophosphate. 4-Amino-5-hydroxymethyl-2-methylpyrimidine diphosphate + 2-(2-Carboxy-4-methylthiazol-5-yl)ethyl phosphate <=> Thiamin monophosphate + Diphosphate + CO2 (R10712, EC 2.5.1.3). Catalysed by thiamine-phosphate pyrophosphorylase: EJA05_03420.
9) Thiamin monophosphate <=> Thiamin diphosphate. ATP + Thiamin monophosphate <=> ADP + Thiamin diphosphate (R00617, EC 2.7.4.16). Catalysed by thiamine-monophosphate kinase: thiL (EJA05_03085).

## Formaldehyde assimilation, serine pathway (module M00346, partly present)
1) Glycine <=> L-Serine. Reaction R00945 (EJA05_01755, EJA05_24440), as in step 4 of module M00975.
2) L-Serine <=> Hydroxypyruvate. Reaction R00588. No gene is listed for this step.
3) Hydroxypyruvate <=> D-Glycerate. D-Glycerate + NAD+ <=> Hydroxypyruvate + NADH + H+ (R01388, EC 1.1.1.29, 1.1.1.81). Catalysed by glycerate dehydrogenase: EJA05_23895; glyoxylate/hydroxypyruvate/2-ketogluconate reductase: EJA05_04680.
4) D-Glycerate <=> 2-Phospho-D-glycerate. D-Glycerate + ATP <=> 2-Phospho-D-glycerate + ADP (R08572, EC 2.7.1.165). Catalysed by glycerate 2-kinase: EJA05_13785; glycerate 2-kinase: EJA05_08805.
5) 2-Phospho-D-glycerate <=> Phosphoenolpyruvate. Reaction R00658 (EJA05_21945), as in step 2 of module M00003.
6) Phosphoenolpyruvate <=> Oxaloacetate. Reaction R00345 (EJA05_06190), as in step 3 of module M00173.
7) Oxaloacetate <=> (S)-Malate. Reaction R00342 (EJA05_10605), as in step 10 of module M00009.
